Lysine biosynthesis in an organism or community that the file does not name
Subsystem of gapfilled_cpd11461_c0 (C-CoMP-STC/GEM-mit1002), a genome-scale metabolic model of an organism or community that the file does not name. It holds 12 reactions and 10 genes.
The model file names no subsystems; reactions are grouped by the subsystem or pathway that their identifiers have in BiGG, VMH, KEGG or MetaCyc, so a group may be only a fragment of its pathway.

reaction | equation | compartment | EC | gene rule | PMID
rxn01973_c0: N-Succinyl-LL-2,6-diaminoheptanedioate amidohydrolase | H2O + N-Succinyl-L-2,6-diaminopimelate <-> Succinate + LL-2,6-Diaminopimelate | cytosol | 3.5.1.18 | 1482 or 2663 | -
rxn01974_c0: LL-2,6-Diaminoheptanedioate 2-epimerase | LL-2,6-Diaminopimelate <-> meso-2,6-Diaminopimelate | cytosol | 5.1.1.7 | 153 | -
rxn02011_c0: UDP-N-acetylmuramoyl-L-alanyl-D-glutamate:(L)-meso-2,6-diaminoheptanedioate gamma-ligase (ADP-forming) | ATP + meso-2,6-Diaminopimelate + UDP-N-acetylmuramoyl-L-alanyl-D-glutamate -> ADP + Phosphate + H+ + UDP-N-acetylmuramoyl-L-alanyl-D-gamma-glutamyl-meso-2-6-diaminopimelate | cytosol | 6.3.2.13 | 2927 | -
rxn03164_c0: UDP-N-acetylmuramoyl-L-alanyl-D-glutamyl-meso-2,6-diaminoheptanedioate:D-alanyl-D-alanine ligase(ADP-forming) | ATP + Ala-Ala + UDP-N-acetylmuramoyl-L-alanyl-D-gamma-glutamyl-meso-2-6-diaminopimelate -> ADP + Phosphate + H+ + UDP-N-acetylmuramoyl-L-alanyl-D-glutamyl-6-carboxy-L-lysyl-D-alanyl- D-alanine | cytosol | 6.3.2.10, 6.3.2.15 | 2926 | -
rxn00313_c0: meso-2,6-diaminoheptanedioate carboxy-lyase (L-lysine-forming) | H+ + meso-2,6-Diaminopimelate -> CO2 + L-Lysine | cytosol | 4.1.1.20 | 154 | -
rxn40037_c0: L-aspartate-4-semialdehyde hydro-lyase [adding pyruvate and cyclizing; (2S,4S)-4-hydroxy-2,3,4,5-tetrahydrodipicolinate-forming] | Pyruvate + L-Aspartate4-semialdehyde <-> H2O + H+ + (2S,4S)-4-Hydroxy-2,3,4,5-tetrahydrodipicolinate | cytosol | 4.3.3.7 | 165 or 2122 | -
rxn39452_c0: 2,3,4,5-tetrahydrodipicolinate:NADP+ 4-oxidoreductase | H2O + NADP + tetrahydrodipicolinate <-> NADPH + H+ + (2S,4S)-4-Hydroxy-2,3,4,5-tetrahydrodipicolinate | cytosol | - | 1412 | -
rxn39451_c0: 2,3,4,5-tetrahydrodipicolinate:NAD+ 4-oxidoreductase | H2O + NAD + tetrahydrodipicolinate <-> NADH + H+ + (2S,4S)-4-Hydroxy-2,3,4,5-tetrahydrodipicolinate | cytosol | 1.17.1.8 | 1412 | -
rxn03012_c0: rxn03012 | L-2-Amino-6-oxopimelate -> H2O + H+ + tetrahydrodipicolinate | cytosol | 3.5.99.- | - | -
rxn03031_c0: Succinyl-CoA:2,3,4,5-tetrahydropyridine-2,6-dicarboxylate N-succinyltransferase | H2O + Succinyl-CoA + tetrahydrodipicolinate -> CoA + N-Succinyl-L-2-amino-6-oxopimelate | cytosol | 2.3.1.117 | 975 | -
rxn02929_c0: 2,3,4,5-Tetrahydrodipicolinate:NADP+ oxidoreductase | NADP + tetrahydrodipicolinate <-> NADPH + H+ + Dihydrodipicolinate | cytosol | 1.3.1.26 | 1412 | -
rxn01423_c0: L-2-Aminoadipate:2-oxoglutarate aminotransferase | 2-Oxoglutarate + L-2-Aminoadipate <-> L-Glutamate + 2-Oxoadipate | cytosol | 2.6.1.39 | - | -